# Cardiolipin Biosynthesis CL(12:0/20:1(13Z)/20:1(13Z)/20:1(13Z)) (SMP0007196, PW008054)

Organism: Saccharomyces cerevisiae
Category: Metabolite Pathway / Metabolic

## Reactions and transport
1. Hydrogen Ion + Glycerone phosphate + NADPH => NADP + Glycerol 3-phosphate
2. (2E)-Hexadecenoyl-CoA + Glycerol 3-phosphate => Coenzyme A + 1-palmitoylglycerol 3-phosphate; catalysed by Glycerol-3-phosphate O-acyltransferase (GPT2, SCT1)
3. Palmityl-CoA + 1-palmitoylglycerol 3-phosphate => Coenzyme A + PA(12:0/20:1(13Z)); catalysed by oleoyl-CoA: lysophosphatidate acyltransferase (LOA1, ALE1, TGL4, SLC1, TGL5)
4. Transport: PA(12:0/20:1(13Z)) [Mitochondrial Outer Membrane] => PA(12:0/20:1(13Z)) [Inner Membrane]; transporter: Ups1/Mdm35p heterodimer (UPS1, MDM35)
5. Transport: PA(12:0/20:1(13Z)) [Endoplasmic Reticulum] => PA(12:0/20:1(13Z)) [Mitochondrial Outer Membrane]; transporter: ERMES COMPLEX (MMM1, MDM12, MDM10, MDM34)
6. Cytidine triphosphate + Hydrogen Ion + PA(12:0/20:1(13Z)) => CDP-DG(12:0/20:1(13Z)) + Pyrophosphate; catalysed by Phosphatidate cytidylyltransferase (CDS1, TAM41); EC 2.7.7.41
7. CDP-DG(12:0/20:1(13Z)) + Glycerol 3-phosphate => Cytidine monophosphate + PGP(12:0/20:1(13Z)) + Hydrogen Ion; catalysed by CDP-diacylglycerol--glycerol-3-phosphate 3-phosphatidyltransferase (PGS1); EC 2.7.8.5
8. Water + PGP(12:0/20:1(13Z)) => PG(12:0/20:1(13Z)) + Phosphate; catalysed by Phosphatidylglycerophosphatase GEP4, mitochondrial (GEP4); EC 3.1.3.27
9. PG(12:0/20:1(13Z)) + CDP-DG(20:1(13Z)/20:1(13Z)) => Cytidine monophosphate + CL(12:0/20:1(13Z)/20:1(13Z)/20:1(13Z)) + Hydrogen Ion; catalysed by Cardiolipin synthase (CMP-forming) (CRD1); EC 2.7.8.41
10. CL(12:0/20:1(13Z)/20:1(13Z)/20:1(13Z)) => CL(12:0/20:1(13Z)/20:1(13Z)/20:1(13Z)) (the change is not specified)
11. CL(12:0/20:1(13Z)/20:1(13Z)/20:1(13Z)) => 1-MLCL(0:0/16:0/16:0/16:0); catalysed by lipase Cldp1 (CENPK1137D_3078)
12. 1-MLCL(0:0/16:0/16:0/16:0) => 2-MLCL(16:0/16:0/16:0/0:0)
13. 2-MLCL(16:0/16:0/16:0/0:0) => 2-MLCL(16:0/16:0/16:0/0:0) (the change is not specified)
14. 2-MLCL(16:0/16:0/16:0/0:0) => CL(12:0/20:1(13Z)/20:1(13Z)/20:1(13Z)); catalysed by transacylase Taz1p (CENPK1137D_1833)

## Proteins
Glycerol-3-phosphate O-acyltransferase 2 (GPT2, P36148); Glycerol-3-phosphate O-acyltransferase 1 (SCT1, P32784); acyl-CoA:lyso-phospholipid acyltransferase (ALE1, Q08548); Probable 1-acyl-sn-glycerol-3-phosphate acyltransferase (SLC1, P33333); Lipase 4 (TGL4, P36165); Lysophosphatidic acid:oleoyl-CoA acyltransferase 1 (LOA1, Q06508); Lipase 5 (TGL5, Q12043); CDP-diacylglycerol--glycerol-3-phosphate 3-phosphatidyltransferase (PGS1, P25578); Phosphatidate cytidylyltransferase, mitochondrial (TAM41, P53230); Phosphatidylglycerophosphatase GEP4, mitochondrial (GEP4, P38812); Protein UPS1, mitochondrial (UPS1, Q05776); Mitochondrial distribution and morphology protein 34 (MDM34, P53083); Phosphatidate cytidylyltransferase (CDS1, P38221); Mitochondrial distribution and morphology protein 35 (MDM35, O60200); Maintenance of mitochondrial morphology protein 1 (MMM1, P41800); Mitochondrial distribution and morphology protein 10 (MDM10, P18409); Mitochondrial distribution and morphology protein 12 (MDM12, Q92328); Cardiolipin synthase (CMP-forming) (CRD1, Q07560); lipase Cldp1 (CENPK1137D_3078, N1P9W4); transacylase Taz1p (CENPK1137D_1833, N1NWI7)

## Metabolites
(2E)-Hexadecenoyl-CoA; 1-MLCL(0:0/16:0/16:0/16:0); 1-palmitoylglycerol 3-phosphate; 2-MLCL(16:0/16:0/16:0/0:0); CDP-DG(12:0/20:1(13Z)); CDP-DG(20:1(13Z)/20:1(13Z)); CL(12:0/20:1(13Z)/20:1(13Z)/20:1(13Z)); Coenzyme A; Cytidine monophosphate; Cytidine triphosphate; Glycerol 3-phosphate; Glycerone phosphate; Hydrogen Ion; NADP; NADPH; PA(12:0/20:1(13Z)); PG(12:0/20:1(13Z)); PGP(12:0/20:1(13Z)); Palmityl-CoA; Phosphate; Pyrophosphate; Water

## Summary
The biosynthesis of cardiolipin (CL) begins in the endoplasmic reticulum. Glycerone phosphate interacts with an NADPH resulting in the release of NADP and glycerol 3-phosphate. Glycerol 3-phosphate reacts with glycerol-3-phosphate O-acyltransferase resulting in the release of 1-acyl-sn-glycerol 3-phosphate (lysophosphatidic acid or LysoPA). The resulting compound reacts with an acyl-CoA via lysophosphatidate acyltransferase, resulting in the release of a phosphatidic acid (PA or 1,2-diacyl-sn-glycerol 3-phosphate). Phosphatidic acid is transported to the mitochondrial outer membrane. Once in, it gets transported into the mitochondrial inner membrane. The phosphatidic acid reacts with cytidine triphosphate through a phosphatidate cytidyltransferase resulting in the release of a CDP-diacylglycerol (CDP-DG). The resulting compound reacts with a glycerol 3-phosphate through a CDP-diacylglycerol-glycerol-3-phosphate 3-phosphatidyltransferase resulting in the release of cytidine monophosphate and phosphatidylglycerophosphate (PGP). PGP reacts with phosphatidylglycerophosphatase GEP4 resulting in the release of phosphatidylglycerol (PG). PG reacts with a CDP-DG through a cardiolipin synthase resulting in the release of CL and cytidine monophosphate. Cardiolipin remodelling begins with the removal of an acyl chain to form 1-monolysocardiolipin (1-MLCL) via the lipase Cld1p. This is followed by the enzyme Taz1p transferring an acyl chain from a phospholipid (e.g. phosphatidylcholine) to reform cardiolipin.

## References
PMID 8196651, PMID 7961476, PMID 15210723, PMID 7476212, PMID 8789261, PMID 9169874, PMID 11544256, PMID 8196765, PMID 24374639, PMID 7608137, PMID 1332308, PMID 8972579, PMID 8203164